A KEGG organism pathway
Organism: Marinobacter sp. CP1 (Prokaryotes > Bacteria > other Gammaproteobacteria > Marinobacter)
Derived from the reference map by orthology, which does not show that the pathway is active here.
Only part of this genome's gene assignments is listed here.

## Reactions
* O-1-Alk-1-enyl-2-acyl-sn-glycero-3-phosphoethanolamine => 1-(1-Alkenyl)-sn-glycero-3-phosphoethanolamine. O-1-Alk-1-enyl-2-acyl-sn-glycero-3-phosphoethanolamine + H2O <=> 1-(1-Alkenyl)-sn-glycero-3-phosphoethanolamine + Carboxylate (R07379, EC 3.1.1.4). Catalysed by phospholipase A1/A2: ACP86_12150; TAG lipase / steryl ester hydrolase / phospholipase A2 / LPA acyltransferase: ACP86_21670.
* 1-Radyl-2-acyl-sn-glycero-3-phosphocholine => 1-Organyl-2-lyso-sn-glycero-3-phosphocholine. 1-Radyl-2-acyl-sn-glycero-3-phosphocholine + H2O <=> 1-Organyl-2-lyso-sn-glycero-3-phosphocholine + Carboxylate (R07387, EC 3.1.1.4). Catalysed by phospholipase A1/A2: ACP86_12150; TAG lipase / steryl ester hydrolase / phospholipase A2 / LPA acyltransferase: ACP86_21670.
* Acylglycerone phosphate => O-Alkylglycerone phosphate. Acylglycerone phosphate + Long-chain alcohol <=> O-Alkylglycerone phosphate + Long-chain acid anion (R04311, EC 2.5.1.26). Catalysed by alkyldihydroxyacetonephosphate synthase: ACP86_11245, ACP86_20630.

This pathway is Ether lipid metabolism - Marinobacter sp. CP1.
KEGG pathway mari00565
Class: Metabolism > Lipid metabolism
